2702.453 (emmamglass/bacterialvaginosis_interactions): Fatty acid biosynthesis
Organism: Gardnerella vaginalis
33 reactions and 6 genes.
The model file names no subsystems; reactions are grouped by the subsystem or pathway that their identifiers have in BiGG, VMH, KEGG or MetaCyc, so a group may be only a fragment of its pathway.
The model names genes by KEGG entries, such as gva:HMPREF0424_0860. These are probably homologs, not this organism's own genes.

- CoA + Palmitate + ATP => AMP + Palmitoyl-CoA + PPi + H+ in the cytosol. Acyl-Coenzyme A Ligase (EC 6.2.1.3), encoded by gva:HMPREF0424_0860 or gva:HMPREF0424_0812 or gva:HMPREF0424_0949.
- Acetyl-CoA + ATP + H2CO3 => Malonyl-CoA + ADP + Phosphate + H+ in the cytosol. ACCOACr (EC 6.4.1.2), encoded by gva:HMPREF0424_1199.
- H+ + Malonyl-CoA + ACP <=> CoA + Malonyl-acyl-carrierprotein- in the cytosol. FabD (EC 2.3.1.39, 2.3.1.85, 2.3.1.86), encoded by gva:HMPREF0424_1197.
- Malonyl-acyl-carrierprotein- + Myristoyl-ACP <=> 3-oxohexadecanoyl-acp + CO2 + ACP in the cytosol. 3-oxoacyl-[acyl-carrier-protein] synthase (EC 2.3.1.179, 2.3.1.180, 2.3.1.41), encoded by gva:HMPREF0424_1197.
- R-3-hydroxypalmitoyl-acyl-carrierprotein- + NADP + 2 H+ <=> NADPH + 3-oxohexadecanoyl-acp in the cytosol. (3R)-3-Hydroxypalmitoyl-[acyl-carrier-protein]:NADP+ oxidoreductase (EC 1.1.1.100, 2.3.1.85, 2.3.1.86), encoded by gva:HMPREF0424_1197.
- Acetyl-ACP + Malonyl-acyl-carrierprotein- <=> Acetoacetyl-ACP + CO2 + ACP in the cytosol. Acetoacetyl-[Acyl-Carrier Protein] Synthase (EC 2.3.1.179, 2.3.1.180, 2.3.1.41), encoded by gva:HMPREF0424_1197.
- (R)-3-Hydroxybutanoyl-[acyl-carrier protein] + NADP <=> NADPH + Acetoacetyl-ACP in the cytosol. (3R)-3-Hydroxybutanoyl-[acyl-carrier protein]:NADP+ oxidoreductase (EC 1.1.1.100, 2.3.1.85, 2.3.1.86), encoded by gva:HMPREF0424_1197.
- H+ + hexadecanoyl-acp + Malonyl-acyl-carrierprotein- <=> 3-Oxostearoyl-[acp] + CO2 + ACP in the cytosol. 3-Oxoacyl-[Acyl-Carrier-Protein] Synthase Homolog (EC 2.3.1.-, 2.3.1.179, 2.3.1.41), encoded by gva:HMPREF0424_1197.
- Dodecanoyl-ACP + Malonyl-acyl-carrierprotein- <=> CO2 + 3-oxotetradecanoyl-acp + ACP in the cytosol. Beta-Ketoacyl-Acp Synthetase (EC 2.3.1.179, 2.3.1.180, 2.3.1.41), encoded by gva:HMPREF0424_1197.
- HMA + NADP <=> 3-oxotetradecanoyl-acp + NADPH in the cytosol. 3-Oxo-Meristoyl-[Acyl-Carrier Protein] Reductase (EC 1.1.1.100, 2.3.1.85, 2.3.1.86), encoded by gva:HMPREF0424_1197.
- Decanoyl-ACP + Malonyl-acyl-carrierprotein- <=> CO2 + 3-oxododecanoyl-acp + ACP in the cytosol. 3-oxo-dodecanoyl-[acyl-carrier protein] synthase (EC 2.3.1.179, 2.3.1.180, 2.3.1.41), encoded by gva:HMPREF0424_1197.
- D-3-Hydroxydodecanoyl-[acp] + NADP <=> 3-oxododecanoyl-acp + NADPH in the cytosol. 3-Oxo-Dodecanoyl-[Acyl-Carrier Protein] Reductase (EC 1.1.1.100, 2.3.1.85, 2.3.1.86), encoded by gva:HMPREF0424_1197.
- Octanoyl-ACP + Malonyl-acyl-carrierprotein- <=> 3-oxodecanoyl-acp + CO2 + ACP in the cytosol. 3-oxo-decanoyl-[acyl-carrier protein] synthase (EC 2.3.1.179, 2.3.1.180, 2.3.1.41), encoded by gva:HMPREF0424_1197.
- (R)-3-Hydroxydecanoyl-[acyl-carrier protein] + NADP <=> NADPH + H+ + 3-oxodecanoyl-acp in the cytosol. (3R)-3-Hydroxydecanoyl-[acyl-carrier-protein]:NADP+ oxidoreductase (EC 1.1.1.100, 2.3.1.85, 2.3.1.86), encoded by gva:HMPREF0424_1197.
- Acetyl-CoA + ACP <=> CoA + Acetyl-ACP in the cytosol. 3-oxoacyl-[acyl-carrier-protein] synthase III, beta-ketoacyl-ACP synthase III / 3-ketoacyl-acyl carrier protein synthase III (KAS III) (EC 2.3.1.179, 2.3.1.180, 2.3.1.38), encoded by gva:HMPREF0424_1197.
- Butyryl-ACP + Malonyl-acyl-carrierprotein- <=> 3-Oxohexanoyl-[acp] + CO2 + ACP in the cytosol. 3-oxo-hexanoyl-[acyl-carrier protein] synthase (EC 2.3.1.179, 2.3.1.180, 2.3.1.41), encoded by gva:HMPREF0424_1197.
- NADP + D-3-Hydroxyhexanoyl-[acp] <=> NADPH + 3-Oxohexanoyl-[acp] in the cytosol. 3-Hydroxyhexanoyl-[Acyl-Carrier Protein] Reductase (EC 1.1.1.100, 2.3.1.85, 2.3.1.86), encoded by gva:HMPREF0424_1197.
- H+ + Hexanoyl-ACP + Malonyl-acyl-carrierprotein- <=> CO2 + 3-oxooctanoyl-acp + ACP in the cytosol. 3-oxo-octanoyl-[acyl-carrier protein] synthase (EC 2.3.1.179, 2.3.1.180, 2.3.1.41), encoded by gva:HMPREF0424_1197.
- (R)-3-Hydroxyoctanoyl-[acyl-carrier protein] + NADP <=> 3-oxooctanoyl-acp + NADPH + H+ in the cytosol. (3R)-3-Hydroxyoctanoyl-[acyl-carrier-protein]:NADP+ oxidoreductase (EC 1.1.1.100, 2.3.1.85, 2.3.1.86), encoded by gva:HMPREF0424_1197.
- Butyryl-ACP + NAD <=> But-2-enoyl-[acyl-carrier protein] + NADH + 2 H+ in the cytosol. 2enoyl-acp reductase (c4:0) (EC 1.3.1.9, 2.3.1.86), encoded by scg:SCI_0318 or gva:HMPREF0424_1197.
- (R)-3-Hydroxybutanoyl-[acyl-carrier protein] <=> H2O + But-2-enoyl-[acyl-carrier protein] in the cytosol. Crotonoyl-[Acyl-Carrier-Protein] Hydratase (EC 4.2.1.58), encoded by gva:HMPREF0424_1197.
- Myristoyl-ACP + NAD <=> (2E)-Tetradecenoyl-[acp] + NADH + 2 H+ in the cytosol. C-acyltransferase(decarboxylating, oxoacyl- and enoyl-reducing) (EC 1.3.1.9, 2.3.1.86), encoded by scg:SCI_0318 or gva:HMPREF0424_1197.
- HMA <=> H2O + (2E)-Tetradecenoyl-[acp] in the cytosol. Fatty-Acid Synthase (EC 2.3.1.85, 2.3.1.86, 4.2.1.59), encoded by gva:HMPREF0424_1197.
- Dodecanoyl-ACP + NAD <=> (2E)-Dodecenoyl-[acp] + NADH + 2 H+ in the cytosol. Trans Dodec-2-Enoyl-[Acp] Reductase (EC 1.3.1.9, 2.3.1.86), encoded by scg:SCI_0318 or gva:HMPREF0424_1197.
- D-3-Hydroxydodecanoyl-[acp] <=> H2O + (2E)-Dodecenoyl-[acp] in the cytosol. Fatty-Acid Synthase (EC 2.3.1.85, 2.3.1.86, 4.2.1.58), encoded by gva:HMPREF0424_1197.
- hexadecanoyl-acp + NAD <=> (2E)-Hexadecenoyl-[acp] + NADH + H+ in the cytosol. 2enoyl-acp reductase (c16:0) (EC 1.3.1.9, 2.3.1.86), encoded by scg:SCI_0318 or gva:HMPREF0424_1197.
- 2 H+ + R-3-hydroxypalmitoyl-acyl-carrierprotein- <=> H2O + (2E)-Hexadecenoyl-[acp] in the cytosol. Fatty-Acid Synthase (EC 2.3.1.85, 2.3.1.86, 4.2.1.61), encoded by gva:HMPREF0424_1197.
- Octanoyl-ACP + NAD <=> (2E)-Octenoyl-[acp] + NADH + H+ in the cytosol. Trans Oct-2-Enoyl-[Acp] Reductase (EC 1.3.1.9, 2.3.1.86), encoded by scg:SCI_0318 or gva:HMPREF0424_1197.
- (R)-3-Hydroxyoctanoyl-[acyl-carrier protein] <=> H2O + (2E)-Octenoyl-[acp] in the cytosol. Fatty-Acid Synthase (EC 2.3.1.85, 2.3.1.86, 4.2.1.58), encoded by gva:HMPREF0424_1197.
- Decanoyl-ACP + NAD <=> (2E)-Decenoyl-[acp] + NADH + 2 H+ in the cytosol. 2enoyl-acp reductase (c10:0) (EC 1.3.1.9, 2.3.1.86), encoded by scg:SCI_0318 or gva:HMPREF0424_1197.
- (R)-3-Hydroxydecanoyl-[acyl-carrier protein] <=> H2O + H+ + (2E)-Decenoyl-[acp] in the cytosol. Fatty-Acid Synthase (EC 2.3.1.85, 2.3.1.86, 4.2.1.58), encoded by gva:HMPREF0424_1197.
- Hexanoyl-ACP + NAD <=> (2E)-Hexenoyl-[acp] + NADH + H+ in the cytosol. Trans Hex-2-Enoyl-[Acp]-Reductase (EC 1.3.1.9, 2.3.1.86), encoded by scg:SCI_0318 or gva:HMPREF0424_1197.
- D-3-Hydroxyhexanoyl-[acp] <=> H2O + (2E)-Hexenoyl-[acp] in the cytosol. Fatty-Acid Synthase (EC 2.3.1.85, 2.3.1.86, 4.2.1.58), encoded by gva:HMPREF0424_1197.